Aromatic Compounds Degradation, B Ketoadipate pathway in an organism or community that the file does not name
Subsystem of P2_D4 (Mvgnu/glyclact), a genome-scale metabolic model of an organism or community that the file does not name. It holds 9 reactions and 1 gene.
The model file names no subsystems; reactions are grouped by the subsystem or pathway that their identifiers have in BiGG, VMH, KEGG or MetaCyc, so a group may be only a fragment of its pathway.

1. Benzoate 1,2-dioxygenase, EC 1.14.12.10
   Benzoate + H+ + NADH + O2 => Cis-1,2-Dihydroxycyclohexa-3,5-diene-1-carboxylate + NAD+  (cytosol)
   Rhea 12633, 12634; KEGG R05621; MetaNetX MNXR96359

2. 1,2-dihydrodihydroxybenzoate dehydrogenase, EC 1.3.1.25
   Cis-1,2-Dihydroxycyclohexa-3,5-diene-1-carboxylate + NAD+ => Catechol + CO2 + NADH  (cytosol)
   Rhea 11560, 11561; KEGG R00813; MetaNetX MNXR96366

3. Dehydroshikimate dehydratase, EC 4.2.1.118
   3-Dehydroshikimate => 3,4-Dihydroxybenzoate + H2O  (cytosol)
   Rhea 24848, 24849; KEGG R01627; MetaNetX MNXR97453

4. Protocatechuate 3 4 dioxygenase, EC 1.13.11.3
   3,4-Dihydroxybenzoate + O2 => Cis,cis-Butadiene-1,2,4-tricarboxylate + 2 H+  (cytosol)
   Rhea 10084, 10085; KEGG R01631; MetaNetX MNXR102399

5. 3 carboxy cis cis muconate cycloisomerase, EC 5.5.1.2
   Cis,cis-Butadiene-1,2,4-tricarboxylate + H+ => 4-Carboxymuconolactone  (cytosol)
   Rhea 23656, 23657; KEGG R03307; MetaNetX MNXR101765

6. 3-oxoadipate enol-lactone hydrolase, EC 3.1.1.24
   5-Oxo-4,5-dihydrofuran-2-acetate + H2O => 3-Oxoadipate + H+  (cytosol)
   Rhea 10184, 10185; KEGG R02991; MetaNetX MNXR102247

7. 3-oxoadipate CoA-transferase, EC 2.8.3.6
   3-Oxoadipate + Succinyl-CoA => 3-Oxoadipyl-CoA + Succinate  (cytosol)
   Rhea 12048, 12049; KEGG R02990; MetaNetX MNXR94940

8. VanillinNAD oxidoreductase, EC 1.2.1.67
   H2O + NAD+ + Vanillin => 2 H+ + NADH + Vanillate  (cytosol)
   Rhea 13309, 13310; KEGG R05699; MetaNetX MNXR105208

9. Vanillateoxygen oxidoreductase  demethylating, EC 1.14.13.82
   H+ + NADH + O2 + Vanillate => 3,4-Dihydroxybenzoate + Formaldehyde + H2O + NAD+  (cytosol)
   Genes: EOLJMFIJ_00349
   Rhea 13021, 13022; KEGG R05274; MetaNetX MNXR105212